One subsystem of 1432052.0 (lanl/friendlyNets), a genome-scale metabolic model of Eisenbergiella tayi: 6 reactions and 7 genes.
The model file names no subsystems; reactions are grouped by the subsystem or pathway that their identifiers have in BiGG, VMH, KEGG or MetaCyc, so a group may be only a fragment of its pathway.

1. sn-Glycero-3-phosphocholine glycerophosphohydrolase, EC 3.1.4.2, 3.1.4.46
   Glycerophosphocholine + H2O -> Choline + H+ + Glycerol-3-phosphate  (cytosol)
   Genes: BLA28_RS08295 or WP_044963689.1 or WP_069410195.1

2. sn-Glycerol-3-phosphate:NADP+ 2-oxidoreductase, EC 1.1.1.94
   NADP + Glycerol-3-phosphate <-> Glycerone-phosphate + NADPH + H+  (cytosol)
   Genes: WP_069410538.1

3. sn-Glycerol-3-phosphate:NAD+ 2-oxidoreductase, EC 1.1.1.8, 1.1.1.94
   NAD + Glycerol-3-phosphate <-> NADH + H+ + Glycerone-phosphate  (cytosol)
   Genes: WP_069410538.1

4. CTP:sn-glycerol-3-phosphate cytidylyltransferase, EC 2.7.7.39
   CTP + Glycerol-3-phosphate -> PPi + CDPglycerol  (cytosol)

5. sn-Glycero-3-phosphoethanolamine glycerophosphohydrolase, EC 3.1.4.2, 3.1.4.46
   H2O + Glycerophosphoethanolamine -> H+ + Glycerol-3-phosphate + Aminoethanol  (cytosol)
   Genes: BLA28_RS08295 or WP_044963689.1 or WP_069410195.1

6. ethanolamine ammonia-lyase (acetaldehyde-forming), EC 4.3.1.7
   Aminoethanol -> Acetaldehyde + NH3  (cytosol)
   Genes: WP_069410056.1 or WP_069410115.1 or WP_069410055.1

Subsystem: Glycerophospholipid metabolism